Purine catabolism in Homo sapiens
Subsystem of iPSC_DA (opencobra/cobratoolbox), a genome-scale metabolic model of Homo sapiens. It holds 11 reactions and 8 genes.

reaction | equation | compartment | EC | gene rule | PMID
Guanine Deaminase | H2O + H+ + Guanine -> Ammonium + Xanthine | cytosol | 3.5.4.3 | GDA | -
Xanthine:NAD+ Oxidoreductase | H2O + NAD+ + Xanthine -> H+ + NADH + Urate | cytosol | - | XDH | -
AMP:Pyrophosphate Phosphoribosyltransferase | AMP + Diphosphate <-> Adenine + 5-Phospho-Alpha-D-Ribose 1-Diphosphate | extracellular space | 2.4.2.7, 2.4.2.8 | HPRT1 and APRT | -
NADH:Guanosine-5-Phosphate Oxidoreductase (Deaminating) | Ammonium + NADP+ + Inosine-5'-Monophosphate <-> 2 H+ + NADPH + Guanosine-5?-Monophosphate | cytosol | - | GMPR2 or GMPR | -
Mitochondrial Carrier (Mc) Tcdb:2.A.29.20.1 | ATP [cytosol] + AMP [peroxisome] <-> AMP [cytosol] + ATP [peroxisome] | several | - | SLC25A17 | -
Facilitated Diffusion | ATP [cytosol] + Orthophosphate [mitochondrion] -> Orthophosphate [cytosol] + ATP [mitochondrion] | several | - | - | -
Postulated Transport Reaction | ATP [cytosol] + ADP [lysosome] -> ADP [cytosol] + ATP [lysosome] | several | - | - | -
Utilized Transport | ADP [cytosol] + ATP [peroxisome] <-> ATP [cytosol] + ADP [peroxisome] | several | 2.7.4.6 | - | -
Purine-Nucleoside Phosphorylase (Deoxyadenosine) | Orthophosphate + 2-Deoxyadenosine <-> 2-Deoxy-D-Ribose 1-Phosphate + Adenine | cytosol | 2.4.2.1 | PNP | -
Purine-Nucleoside Phosphorylase (Deoxyinosine) | Orthophosphate + Deoxyinosine <-> 2-Deoxy-D-Ribose 1-Phosphate + Hypoxanthine | cytosol | 2.4.2.1, 2.4.2.4 | PNP | -
HMR_9797 | H2O + H+ + Adenine -> Ammonium + Hypoxanthine | cytosol | - | - | -

Genes: GDA, HPRT1, APRT, GMPR2, GMPR, XDH, SLC25A17, PNP